One subsystem of Path2Models BMID000000142029, a genome-scale metabolic model of Shewanella baltica (strain OS678): 4 reactions and 8 genes.
The model assigns no subsystems; reactions are grouped by the KEGG pathway of their KEGG reaction, so a group may be only a fragment of its pathway. Arrows are two-way because the pipeline did not curate directions.

1. dienelactone hydrolase, EC 3.1.1.45
   H2O + 3-Chloro-2-methyldienelactone <=> H(+) + 3-chloro-2-methyl-maleylacetate  (intracellular)
   Genes: SBAL678_RS28475 [Sbal678_1027] or SBAL678_RS41765 [Sbal678_3653]

2. dienelactone hydrolase, EC 3.1.1.-, 3.1.1.45
   H2O + 2-chloro-5-methyl-dienelactone <=> H(+) + 2-chloro-5-methyl-maleylacetate  (intracellular)
   Genes: SBAL678_RS28475 [Sbal678_1027] or SBAL678_RS41765 [Sbal678_3653]

3. Toluene,NADPH:oxogen oxidoreductase (3-hydroxylating), EC 1.14.13.-
   H2O + 3-phenylphenol + NADP(+) <=> H(+) + dioxygen + NADPH + toluene  (intracellular)
   Genes: tolQ [Sbal678_1823]

4. R05599, EC 4.2.1.-
   H2O + (E)-2-benzylidenesuccinyl-CoA(5-) <=> 2-carboxymethyl-3-hydroxyphenylpropionyl-CoA  (intracellular)
   Genes: MetaCyc_GJDB_856_MONOMER or MetaCyc_GJDB_1601_MONOMER or MetaCyc_GJDB_1602_MONOMER or MetaCyc_GJDB_3078_MONOMER or MetaCyc_GJDB_4069_MONOMER

Genes: SBAL678_RS28475, SBAL678_RS41765, tolQ, MetaCyc_GJDB_856_MONOMER, MetaCyc_GJDB_1601_MONOMER, MetaCyc_GJDB_1602_MONOMER, MetaCyc_GJDB_3078_MONOMER, MetaCyc_GJDB_4069_MONOMER

Subsystem: Toluene degradation